Thiamin biosynthesis in Rubrobacter xylanophilus DSM 9941
Subsystem of Rubrobacter xylanophilus DSM 9941 SEED model (ModelSEED/ProjectNotebooks), a genome-scale metabolic model of Rubrobacter xylanophilus DSM 9941. It holds 7 reactions and 8 genes.

1. Thiamin hydrolase, EC 3.5.99.2
   H2O + Thiamin ⇌ H+ + Toxopyrimidine + 4-Methyl-5--2-hydroxyethyl-thiazole  (cytosol)
   Genes: peg.2429 or peg.2437

2. ATP:4-amino-5-hydroxymethyl-2-methylpyrimidine 5-phosphotransferase, EC 2.7.1.49
   ATP + Toxopyrimidine ⇌ ADP + 4-Amino-5-phosphomethyl-2-methylpyrimidine  (cytosol)
   Genes: peg.2436

3. ATP:4-amino-2-methyl-5-phosphomethylpyrimidine phosphotransferase, EC 2.7.4.7
   ATP + 4-Amino-5-phosphomethyl-2-methylpyrimidine ⇌ ADP + 4-Amino-2-methyl-5-diphosphomethylpyrimidine  (cytosol)
   Genes: peg.2436

4. 2-Methyl-4-amino-5-hydroxymethylpyrimidine-diphosphate:4-methyl-5-, EC 2.5.1.3
   H+ + 4-Methyl-5--2-phosphoethyl-thiazole + 4-Amino-2-methyl-5-diphosphomethylpyrimidine ⇌ PPi + Thiamine phosphate  (cytosol)
   Genes: peg.2103 or peg.2433

5. ATP:thiamin-phosphate phosphotransferase, EC 2.7.4.16
   ATP + Thiamine phosphate ⇌ ADP + TPP  (cytosol)
   Genes: peg.2431

6. ATP:4-methyl-5-(2-hydroxyethyl)-thiazole 2-phosphotransferase, EC 2.7.1.50
   ATP + 4-Methyl-5--2-hydroxyethyl-thiazole ⇌ ADP + 4-Methyl-5--2-phosphoethyl-thiazole  (cytosol)
   Genes: peg.2435

7. glycine oxidase, EC 1.4.3.19
   Glycine → 3 H+ + Iminoglycine  (cytosol)
   Genes: peg.426

Genes: peg.2429, peg.2437, peg.2431, peg.426, peg.2103, peg.2433, peg.2435, peg.2436